904144.3 (emmamglass/Gardnerella_Pangenome): Folate biosynthesis
Organism: Gardnerella greenwoodii 101
7 reactions and 4 genes.
The model file names no subsystems; reactions are grouped by the subsystem or pathway that their identifiers have in BiGG, VMH, KEGG or MetaCyc, so a group may be only a fragment of its pathway.
Gene identifiers with a prefix, such as rha:RHA1_ro06665, appear to be sequence matches in KEGG and can belong to other species.

1. Aminodeoxychorismate Synthase (rxn20499_c), EC 2.6.1.85
   L-Glutamine + Chorismate <-> ADC + L-Glutamate  (cytosol)
   Genes: rha:RHA1_ro06665

2. Folylpolyglutamate synthase (rxn30129_c), EC 6.3.2.17
   ATP + L-Glutamate + Tetrahydrofolate <-> THF-L-glutamate + ADP + Phosphate + H+  (cytosol)
   Genes: gva:HMPREF0424_0464

3. Tetrahydrofolyl-[Glu](n):L-glutamate gamma-ligase (ADP-forming) (rxn15454_c), EC 6.3.2.17
   ATP + L-Glutamate <-> ADP + Phosphate + THF-L-glutamate  (cytosol)
   Genes: gva:HMPREF0424_0464

4. 7,8-dihydrofolate synthetase (rxn19488_c), EC 6.3.2.12, 6.3.2.17
   Dihydropteroate + ATP + L-Glutamate -> ADP + Phosphate + H+ + Dihydrofolate  (cytosol)
   Genes: gva:HMPREF0424_0464

5. Dihydroneopterin Aldolase (rxn30368_c), EC 4.1.2.25
   Dihydroneopterin <-> Glycolaldehyde + 6-hydroxymethyl dihydropterin  (cytosol)
   Genes: gvg:HMPREF0421_20443

6. 2-amino-4-hydroxy-6-hydroxymethyldihydropteridine diphosphokinase (rxn30396_c), EC 2.7.6.3
   ATP + 6-hydroxymethyl dihydropterin <-> AMP + 2-Amino-4-hydroxy-6-hydroxymethyl-7-8-dihydropteridinediphosphate + 2 H+  (cytosol)
   Genes: gvg:HMPREF0421_20443

7. 7-Aminomethyl-7-Carbaguanine:Nadp+ Oxidoreductase (rxn07436_c), EC 1.7.1.13
   Base Q + 2 NADP <-> 7-Cyano-7-deazaguanine + 2 NADPH + 3 H+  (cytosol)
   Genes: tmc:LMI_0676

Genes: rha:RHA1_ro06665, gvg:HMPREF0421_20443, tmc:LMI_0676, gva:HMPREF0424_0464